Galactose metabolism in Bordetella hinzii OH87 BAL007II
Subsystem of AGORA2 Bordetella hinzii OH87 BAL007II, a genome-scale metabolic model of Bordetella hinzii OH87 BAL007II, version 2.01. It holds 6 reactions and 12 genes.

reaction | equation | compartment | EC | gene rule | PMID
galactonate dehydratase | D-Galactonate => 2-Dehydro-3-deoxy-D-galactonate + H2O | cytosol | 4.2.1.6 | g.240068.CDS.3228 or g.240068.CDS.3228 | -
2-dehydro-3-deoxygalactonokinase | 2-Dehydro-3-deoxy-D-galactonate + ATP => 2-Dehydro-3-deoxy-D-galactonate 6-phosphate + ADP + H+ | cytosol | 2.7.1.58 | g.240068.CDS.3787 | -
2-dehydro-3-deoxy-6-phosphogalactonate aldolase | 2-Dehydro-3-deoxy-D-galactonate 6-phosphate <=> Glyceraldehyde 3-phosphate + Pyruvate | cytosol | 4.1.2.21 | g.240068.CDS.3950 or g.240068.CDS.2444 | -
Tagatose-bisphosphate aldolase | D-Tagatose 1,6-biphosphate <=> Dihydroxyacetone phosphate + Glyceraldehyde 3-phosphate | cytosol | 4.1.2.40 | g.240068.CDS.3346 | -
UTP-Glucose-1-Phosphate Uridylyltransferase | D-Glucose 1-phosphate + H+ + UTP <=> Diphosphate + UDPglucose | cytosol | 2.7.7.9 | g.240068.CDS.1613 or g.240068.CDS.694 | -
UDPglucose 4-Epimerase | UDPglucose <=> UDP-D-galactose(2-) | cytosol | 5.1.3.2 | g.240068.CDS.2718 or g.240068.CDS.3161 or g.240068.CDS.2840 or g.240068.CDS.750 or g.240068.CDS.920 | -

Genes: g.240068.CDS.3787, g.240068.CDS.3950, g.240068.CDS.2444, g.240068.CDS.3228, g.240068.CDS.1613, g.240068.CDS.694, g.240068.CDS.3346, g.240068.CDS.2718, g.240068.CDS.3161, g.240068.CDS.2840, g.240068.CDS.750, g.240068.CDS.920